AGORA2 Staphylococcus aureus subsp aureus USA300 TCH1516: Exchange/demand reaction
Organism: Staphylococcus aureus subsp aureus USA300 TCH1516
184 reactions and 111 genes.

reaction | equation | compartment | EC | gene rule | PMID
DM_atp_c_: Demand for ATP, Cytosolic | ATP + H2O => ADP + H+ + phosphate | cytosol | - | - | -
dreplication: DNA replication | => DNA replication | cytosol | - | (USA300HOU_RS11325 or USA300HOU_RS01940) and USA300HOU_RS06290 and unknown gene and USA300HOU_RS02470 and USA300HOU_RS00025 and USA300HOU_RS08335 and USA300HOU_RS00030 and USA300HOU_RS10340 and USA300HOU_RS10345 and USA300HOU_RS02415 and USA300HOU_RS08925 and USA300HOU_RS06205 and USA300HOU_RS06090 and USA300HOU_RS07535 and USA300HOU_RS08460 and unknown gene and USA300HOU_RS07990 and USA300HOU_RS09030 and USA300HOU_RS07995 and USA300HOU_RS00010 and USA300HOU_RS06895 and USA300HOU_RS00005 and USA300HOU_RS06890 | -
pbiosynthesis: Protein biosynthesis | => Protein biosynthesis | cytosol | - | USA300HOU_RS05690 and USA300HOU_RS12080 and USA300HOU_RS06325 and (USA300HOU_RS02655 or USA300HOU_RS02650) and USA300HOU_RS02780 and USA300HOU_RS08900 and USA300HOU_RS09175 and USA300HOU_RS08400 and (USA300HOU_RS15075 or USA300HOU_RS06790 or USA300HOU_RS08280) and USA300HOU_RS08810 and USA300HOU_RS08895 and USA300HOU_RS04940 and USA300HOU_RS12090 and USA300HOU_RS08455 and USA300HOU_RS09335 and USA300HOU_RS02505 and USA300HOU_RS08615 and USA300HOU_RS09120 and USA300HOU_RS03230 and USA300HOU_RS12055 and USA300HOU_RS02870 and USA300HOU_RS12105 and USA300HOU_RS10325 and USA300HOU_RS10320 and USA300HOU_RS06110 and USA300HOU_RS01935 and USA300HOU_RS02865 and USA300HOU_RS06225 and USA300HOU_RS02840 and USA300HOU_RS12130 and USA300HOU_RS05695 and USA300HOU_RS08675 and USA300HOU_RS02790 and USA300HOU_RS12115 and USA300HOU_RS07440 and unknown gene and USA300HOU_RS02830 and USA300HOU_RS12060 and USA300HOU_RS12145 and USA300HOU_RS12170 and USA300HOU_RS12180 and USA300HOU_RS08760 and USA300HOU_RS12135 and USA300HOU_RS08680 and USA300HOU_RS00075 and USA300HOU_RS12120 and USA300HOU_RS06150 and USA300HOU_RS12050 and USA300HOU_RS02835 and USA300HOU_RS12015 and USA300HOU_RS10315 and USA300HOU_RS14725 and USA300HOU_RS12040 and USA300HOU_RS12175 and USA300HOU_RS12150 and USA300HOU_RS12085 and unknown genes and USA300HOU_RS00045 and USA300HOU_RS12100 and USA300HOU_RS06415 and USA300HOU_RS05995 and USA300HOU_RS05635 and USA300HOU_RS12010 and USA300HOU_RS12160 and USA300HOU_RS06240 and USA300HOU_RS12155 and USA300HOU_RS11445 and USA300HOU_RS01945 and USA300HOU_RS02610 and USA300HOU_RS12165 and USA300HOU_RS12125 and (USA300HOU_RS06795 or USA300HOU_RS12110) and USA300HOU_RS08915 and USA300HOU_RS12095 and USA300HOU_RS12140 and USA300HOU_RS08750 | -
rtranscription: RNA transcription | => RNA transcription | cytosol | - | USA300HOU_RS14720 and USA300HOU_RS02850 and USA300HOU_RS00105 and USA300HOU_RS02855 and unknown gene and USA300HOU_RS06380 and USA300HOU_RS12045 and USA300HOU_RS08330 and USA300HOU_RS00100 and unknown gene and USA300HOU_RS06200 and USA300HOU_RS06235 and USA300HOU_RS07455 | -
Boundary reactions, cytosol, leaves the system: 4-Hydroxy-benzyl alcohol; 5-deoxyribose; 5-Methylthio-D-ribose; S-Adenosyl-4-methylthio-2-oxobutanoate; Hydroquinone; Sodium; Biotin; 5-Deoxyadenosine; teichuronic acid (GlcA + GalNac, 45 repeating unit).
Boundary reactions, cytosol, both ways: 4,5-dihydroxy-2,3-pentanedione; Produced biomass; Peptidoglycan polymer (n-1 subunits); Sulfur.
Boundary reactions, extracellular space, both ways: 2-Oxobutanoate; 4-Amino-5-hydroxymethyl-2-methylpyrimidine; 5-Aminosalicylic Acid (Mesalamine); 7-Aminoclonazepam; Acetate; N-Acetyl-5-Aminosalicylic Acid; Acetaldehyde; N-acetyl-D-glucosamine; N-Acetylisoniazid; N-acetylneuraminate; (R)-Acetoin; Adenine; Adenosine; Adenosylcobalamin; 2-Oxoglutarate; D-alanine; L-alanine; L-alanyl-L-aspartate; L-alanyl-L-glutamine; L-alanyl-L-glutamate; L-alanylglycine; L-alanyl-L-histidine; L-alanyl-L-leucine; L-alanyl-L-threonine; 7-Amino Nitrozepam; L-arabinose; Arbutin; L-arginine; Arsenobetaine; arsenite; arsenate; L-aspartate; Biotin; benzoate; Benzamide; calcium(2+); Cob(I)alamin; Cadmium; L-cysteinylglycine; Chloramphenicol; Choline; Choline sulfate; Citrate; Chloride; Carbon dioxide; Co2+; L-Carnitine; crotonobetaine; Cu2+; L-cysteine; Cytidine; Clonazepam; 2-deoxyadenosine; Deoxycytidine; Gemcitabine; 2,2-Difluorodeoxyuridine; Deoxyguanosine; Diacetyl; Deoxyinosine; 2-deoxy-D-ribose; Deoxyuridine; Ethanol; formaldehyde; Fe2+; Fe3+; Ferrichrome; Folate; Formate; D-Fructose; L-Fucose 1-phosphate; D-Glucose 6-phosphate; D-Galactose; galactitol; D-Glucosamine; gamma-butyrobetaine; D-glucose; D-gluconate; L-glutamine; L-glutamate; Glycine; Glycyl-L-asparagine; Glycyl-L-aspartate; glycine betaine; Glycerol; Glycerol 3-phosphate; Gly-Cys; Glycyl-L-glutamine; Glycyl-L-glutamate; Glycylleucine; Glycyl-L-methionine; Glycylphenylalanine; Glycylproline; Glycyl-L-tyrosine; proton; Water; Hydrogen sulfide; Hg2+; L-histidine; L-isoleucine; Inosine; Isoniazid; potassium; D-lactate; L-lactate; Lactose; L-leucine; L-lysine; L-malate; Maltose; Maltohexaose; maltotriose; D-Mannose; D-Mannose 6-phosphate; methanol; D-Methionine; L-methionine; L-methionyl-L-alanine; L-methionine-R-sulfoxide; L-Methionine Sulfoxide; magnesium; Mn2+; D-Mannitol; Menaquinone 7; Menaquinone 8; Sodium; Nicotinate; Nicotinamide; Nitrosochloramphenicol; Ammonium; nickel; Nitrite; Nitrate; Nitrazepam, Benzalin, Neozepam; O2; Ornithine; Lead; Protoheme; hydrogenphosphate; Pimelate; (R)-Pantothenate; Diphosphate; L-proline; Putrescine; R406; R788 (Fostamatinib); D-ribose; Riboflavin; Salicin; D-glucitol; D-serine.
Boundary reactions, extracellular space, both ways: L-serine; Siroheme; sulfate; Spermidine; Succinate; Sucrose; Thiamin; Thymidine; trimethylamine; Trimethylamine N-oxide; Trehalose; uracil; Urea; Uridine; L-valine; Xanthine; Zinc.

Genes: USA300HOU_RS11325, USA300HOU_RS01940, USA300HOU_RS06290, USA300HOU_RS02470, USA300HOU_RS00025, USA300HOU_RS08335, USA300HOU_RS00030, USA300HOU_RS10340, USA300HOU_RS10345, USA300HOU_RS02415, USA300HOU_RS08925, USA300HOU_RS06205, USA300HOU_RS06090, USA300HOU_RS07535, USA300HOU_RS08460, USA300HOU_RS07990, USA300HOU_RS09030, USA300HOU_RS07995, USA300HOU_RS00010, USA300HOU_RS06895, USA300HOU_RS00005, USA300HOU_RS06890, USA300HOU_RS05690, USA300HOU_RS12080, USA300HOU_RS06325, USA300HOU_RS02655, USA300HOU_RS02650, USA300HOU_RS02780, USA300HOU_RS08900, USA300HOU_RS09175, USA300HOU_RS08400, USA300HOU_RS15075, USA300HOU_RS06790, USA300HOU_RS08280, USA300HOU_RS08810, USA300HOU_RS08895, USA300HOU_RS04940, USA300HOU_RS12090, USA300HOU_RS08455, USA300HOU_RS09335, USA300HOU_RS02505, USA300HOU_RS08615, USA300HOU_RS09120, USA300HOU_RS03230, USA300HOU_RS12055, USA300HOU_RS02870, USA300HOU_RS12105, USA300HOU_RS10325, USA300HOU_RS10320, USA300HOU_RS06110, USA300HOU_RS01935, USA300HOU_RS02865, USA300HOU_RS06225, USA300HOU_RS02840, USA300HOU_RS12130, USA300HOU_RS05695, USA300HOU_RS08675, USA300HOU_RS02790, USA300HOU_RS12115, USA300HOU_RS07440, USA300HOU_RS02830, USA300HOU_RS12060, USA300HOU_RS12145, USA300HOU_RS12170, USA300HOU_RS12180, USA300HOU_RS08760, USA300HOU_RS12135, USA300HOU_RS08680, USA300HOU_RS00075, USA300HOU_RS12120, USA300HOU_RS06150, USA300HOU_RS12050, USA300HOU_RS02835, USA300HOU_RS12015, USA300HOU_RS10315, USA300HOU_RS14725, USA300HOU_RS12040, USA300HOU_RS12175, USA300HOU_RS12150, USA300HOU_RS12085, USA300HOU_RS00045, USA300HOU_RS12100, USA300HOU_RS06415, USA300HOU_RS05995, USA300HOU_RS05635, USA300HOU_RS12010, USA300HOU_RS12160, USA300HOU_RS06240, USA300HOU_RS12155, USA300HOU_RS11445, USA300HOU_RS01945, USA300HOU_RS02610, USA300HOU_RS12165, USA300HOU_RS12125, USA300HOU_RS06795, USA300HOU_RS12110, USA300HOU_RS08915, USA300HOU_RS12095, USA300HOU_RS12140, USA300HOU_RS08750, USA300HOU_RS14720, USA300HOU_RS02850, USA300HOU_RS00105, USA300HOU_RS02855, USA300HOU_RS06380, USA300HOU_RS12045, USA300HOU_RS08330, USA300HOU_RS00100, USA300HOU_RS06200, USA300HOU_RS06235, USA300HOU_RS07455